Cardiolipin Biosynthesis CL(i-12:0/14:0/15:0/i-19:0) (SMP0309835)

Organism: Mus musculus
Category: Metabolite Pathway / Metabolic

Summary
Cardiolipin (CL) is an important component of the inner mitochondrial membrane where it constitutes about 20% of the total lipid composition. It is essential for the optimal function of numerous enzymes that are involved in mitochondrial energy metabolism (Wikipedia). Cardiolipin biosynthesis occurs mainly in the mitochondria, but there also exists an alternative synthesis route for CDP-diacylglycerol that takes place in the endoplasmic reticulum. This second route may supplement this pathway. All membrane-localized enzymes are coloured dark green in the image. First, dihydroxyacetone phosphate (or glycerone phosphate) from glycolysis is used by the cytosolic enzyme glycerol-3-phosphate dehydrogenase [NAD(+)] to synthesize sn-glycerol 3-phosphate. Second, the mitochondrial outer membrane enzyme glycerol-3-phosphate acyltransferase esterifies an acyl-group to the sn-1 position of sn-glycerol 3-phosphate to form 1-acyl-sn-glycerol 3-phosphate (lysophosphatidic acid or LPA). Third, the enzyme 1-acyl-sn-glycerol-3-phosphate acyltransferase converts LPA into phosphatidic acid (PA or 1,2-diacyl-sn-glycerol 3-phosphate) by esterifying an acyl-group to the sn-2 position of the glycerol backbone. PA is then transferred to the inner mitochondrial membrane to continue cardiolipin synthesis. Fourth, magnesium-dependent phosphatidate cytidylyltransferase catalyzes the conversion of PA into CDP-diacylglycerol. Fifth, CDP-diacylglycerol--glycerol-3-phosphate 3-phosphatidyltransferase synthesizes phosphatidylglycerophosphate (PGP). Sixth, phosphatidylglycerophosphatase and protein-tyrosine phosphatase dephosphorylates PGP to form phosphatidylglycerol (PG). Last, cardiolipin synthase catalyzes the synthesis of cardiolipin by transferring a phosphatidyl group from a second CDP-diacylglycerol to PG. It requires a divalent metal cation cofactor.

Proteins
Glycerol-3-phosphate dehydrogenase [NAD(+)], cytoplasmic (Gpd1, P13707); Glycerol-3-phosphate dehydrogenase [NAD(+)], cytoplasmic (Gpd1, Q5DTS5); 1-Acyl-sn-glycerol-3-phosphate acyltransferase epsilon (Agpat5, Q9D1E8); 1-acyl-sn-glycerol-3-phosphate acyltransferase epsilon (Agpat5, Q8CGN6); Phosphatidate cytidylyltransferase 2 (Cds2, Q99L43); Phosphatidate cytidylyltransferase 2 (Cds2, Q6NSU1); CDP-diacylglycerol--glycerol-3-phosphate 3-phosphatidyltransferase, mitochondrial (Pgs1, Q8BHF7); CDP-diacylglycerol--glycerol-3-phosphate 3-phosphatidyltransferase, mitochondrial (Pgs1, Q8R4R7); Phosphatidylglycerophosphatase and protein-tyrosine phosphatase 1 (Ptpmt1, Q66GT5); Phosphatidylglycerophosphatase and protein-tyrosine phosphatase 1 (Ptpmt1, Q9D622); Glycerol-3-phosphate acyltransferase; Cardiolipin synthase

Genes in the diagram
Gpam, Crls1

Metabolites
Coenzyme A; Cytidine monophosphate; Cytidine triphosphate; Dihydroxyacetone phosphate; Glycerol 3-phosphate; Hydrogen Ion; Isododecanoyl-CoA; LysoPA(i-12:0/0:0); NAD; NADH; PG(16:0/16:0); Phosphate; Pyrophosphate; Tetradecanoyl-CoA ; Water

Reactions among these elements
1. Dihydroxyacetone phosphate + NADH => Glycerol 3-phosphate + NAD; catalysed by Glycerol-3-phosphate dehydrogenase [NAD(+)], cytoplasmic (Gpd1)
2. Isododecanoyl-CoA + Glycerol 3-phosphate => Coenzyme A + LysoPA(i-12:0/0:0); catalysed by Glycerol-3-phosphate acyltransferase

References
PMID 3027100, PMID 3755721, PMID 3015943, PMID 1721057, PMID 16682971, PMID 16141072